Riboflavin metabolism in Porphyromonas gingivalis A7A1-28
Subsystem of 1403338.3 (emmamglass/PATHGENN), a genome-scale metabolic model of Porphyromonas gingivalis A7A1-28. It holds 9 reactions and 7 genes.
The model file names no subsystems; reactions are grouped by the subsystem or pathway that their identifiers have in BiGG, VMH, KEGG or MetaCyc, so a group may be only a fragment of its pathway.
Gene identifiers with a prefix, such as pgt:PGTDC60_1724, appear to be sequence matches in KEGG and can belong to other species.

1. 3,4-Dihydroxy-2-butanone 4-phosphate synthase (rxn32814_c), EC 4.1.99.12
   D-Ribulose5-phosphate -> 3-4-dihydroxy-2-butanone4-phosphate + Formate + H+  (cytosol)
   Genes: pgt:PGTDC60_1724

2. 5-amino-6-(D-ribitylamino)uracil butanedionetransferase (rxn32021_c), EC 2.5.1.78
   4--1-D-Ribitylamino-5-aminouracil + 3-4-dihydroxy-2-butanone4-phosphate -> 2 H2O + Phosphate + H+ + 6-7-Dimethyl-8--1-D-ribityllumazine  (cytosol)
   Genes: pgn:PGN_0901

3. 6,7-Dimethyl-8-(1-D-ribityl)lumazine:6,7-dimethyl-8-(1-D-ribityl) (rxn32591_c), EC 2.5.1.9
   2 6-7-Dimethyl-8--1-D-ribityllumazine + H+ -> 4--1-D-Ribitylamino-5-aminouracil + Riboflavin  (cytosol)
   Genes: pgn:PGN_0764

4. ATP:riboflavin 5'-phosphotransferase (rxn32424_c), EC 2.7.1.26
   Riboflavin + ATP <-> FMN + ADP  (cytosol)
   Genes: pgi:PG_0957 or sbr:SY1_23010

5. ATP:FMN adenylyltransferase (rxn33129_c), EC 2.7.7.2
   ATP + FMN -> PPi + FAD  (cytosol)
   Genes: pgi:PG_0957 or sbr:SY1_23010

6. GTP 7,8-8,9-dihydrolase (diphosphate-forming) (rxn32287_c), EC 3.5.4.25
   3 H2O + GTP -> 2,5-Diamino-6-(5'-phosphoribosylamino)-4-pyrimidineone + PPi + Formate + 3 H+  (cytosol)
   Genes: pgt:PGTDC60_1724

7. 2,5-Diamino-6-hydroxy-4-(5-phosphoribosylamino)-pyrimidine 2-aminohydrolase (rxn32932_c), EC 3.5.4.26
   H2O + H+ + 2,5-Diamino-6-(5'-phosphoribosylamino)-4-pyrimidineone -> 5-Amino-6--5-phosphoribosylaminouracil + NH3  (cytosol)
   Genes: pgn:PGN_0267

8. 5-Amino-6-(5-Phosphoribitylamino)Uracil:Nadp+ 1'-Oxidoreductase (rxn33143_c), EC 1.1.1.193
   NADP + 5-Amino-6--5-phosphoribitylaminouracil <-> NADPH + H+ + 5-Amino-6--5-phosphoribosylaminouracil  (cytosol)
   Genes: pgn:PGN_0267

9. 5-amino-6-(5-phosphoribitylamino)uracil phosphatase (rxn31834_c), EC 3.1.3.-, 3.1.3.104
   5-Amino-6--5-phosphoribitylaminouracil + H2O -> Phosphate + 4--1-D-Ribitylamino-5-aminouracil  (cytosol)
   Genes: pgi:PG_0725

Genes: pgi:PG_0957, sbr:SY1_23010, pgt:PGTDC60_1724, pgn:PGN_0764, pgi:PG_0725, pgn:PGN_0901, pgn:PGN_0267